AGORA2 Bifidobacterium dentium JCVIHMP022: Fatty acid synthesis
Organism: Bifidobacterium dentium JCVIHMP022
72 reactions and 6 genes.

1. 10-methyl-3-oxo-undecanoyl-ACPNADP+ oxidoreductase (3OAR10M11), EC 1.1.1.100
   10-methyl-3-oxo-undecanoyl-ACP + H+ + NADPH <=> 10-methyl-3-hydroxy-undecanoyl-ACP + NADP+  (cytosol)
   Genes: HMPREF9003_RS07480

2. 10-methyl-3-oxo-dodecanoyl-ACPNADP+ oxidoreductase (3OAR10M12), EC 1.1.1.100
   10-methyl-3-oxo-dodecanoyl-ACP + H+ + NADPH <=> 10-methyl-3-hydroxy-dodecanoyl-ACP + NADP+  (cytosol)
   Genes: HMPREF9003_RS07480

3. 11-methyl-3-oxo-dodecanoyl-ACPNADP+ oxidoreductase (3OAR11M12), EC 1.1.1.100
   11-methyl-3-oxo-dodecanoyl-ACP + H+ + NADPH <=> 11-methyl-3-hydroxy-dodecanoyl-ACP + NADP+  (cytosol)
   Genes: HMPREF9003_RS07480

4. 12-methyl-3-oxo-tridecanoyl-ACPNADP+ oxidoreductase (3OAR12M13), EC 1.1.1.100
   12-methyl-3-oxo-tridecanoyl-ACP + H+ + NADPH <=> 12-methyl-3-hydroxy-tridecanoyl-ACP + NADP+  (cytosol)
   Genes: HMPREF9003_RS07480

5. 12-methyl-3-oxo-tetra-decanoyl-ACPNADP+ oxidoreductase (3OAR12M14), EC 1.1.1.100
   12-methyl-3-oxo-tetra-decanoyl-ACP + H+ + NADPH <=> 12-methyl-3-hydroxy-tetra-decanoyl-ACP + NADP+  (cytosol)
   Genes: HMPREF9003_RS07480

6. 13-methyl-3-oxo-tetra-decanoyl-ACPNADP+ oxidoreductase (3OAR13M14), EC 1.1.1.100
   13-methyl-3-oxo-tetra-decanoyl-ACP + H+ + NADPH <=> 13-methyl-3-hydroxy-tetra-decanoyl-ACP + NADP+  (cytosol)
   Genes: HMPREF9003_RS07480

7. 14-methyl-3-oxo-pentadecanoyl-ACPNADP+ oxidoreductase (3OAR14M15), EC 1.1.1.100
   14-methyl-3-oxo-pentadecanoyl-ACP + H+ + NADPH <=> 14-methyl-3-hydroxy-pentadecanoyl-ACP + NADP+  (cytosol)
   Genes: HMPREF9003_RS07480

8. 14-methyl-3-oxo-hexa-decanoyl-ACPNADP+ oxidoreductase (3OAR14M16), EC 1.1.1.100
   14-methyl-3-oxo-hexa-decanoyl-ACP + H+ + NADPH <=> 14-methyl-3-hydroxy-hexa-decanoyl-ACP + NADP+  (cytosol)
   Genes: HMPREF9003_RS07480

9. 15-methyl-3-oxo-hexa-decanoyl-ACPNADP+ oxidoreductase (3OAR15M16), EC 1.1.1.100
   15-methyl-3-oxo-hexa-decanoyl-ACP + H+ + NADPH <=> 15-methyl-3-hydroxy-hexa-decanoyl-ACP + NADP+  (cytosol)
   Genes: HMPREF9003_RS07480

10. 4-methyl-3-oxo-pentanoyl-ACPNADP+ oxidoreductase (3OAR4M5), EC 1.1.1.100
   4-methyl-3-oxo-pentanoyl-ACP + H+ + NADPH <=> 4-methyl-3-hydroxy-pentanoyl-ACP + NADP+  (cytosol)
   Genes: HMPREF9003_RS07480

11. 4-methyl-3-oxo-hexanoyl-ACPNADP+ oxidoreductase (3OAR4M6), EC 1.1.1.100
   4-methyl-3-oxo-hexanoyl-ACP + H+ + NADPH <=> 4-methyl-3-hydroxy-hexanoyl-ACP + NADP+  (cytosol)
   Genes: HMPREF9003_RS07480

12. 5-methyl-3-oxo-hexanoyl-ACPNADP+ oxidoreductase (3OAR5M6), EC 1.1.1.100
   5-methyl-3-oxo-hexanoyl-ACP + H+ + NADPH <=> 5-methyl-3-hydroxy-hexanoyl-ACP + NADP+  (cytosol)
   Genes: HMPREF9003_RS07480

13. 6-methyl-3-oxo-heptanoyl-ACPNADP+ oxidoreductase (3OAR6M7), EC 1.1.1.100
   6-methyl-3-oxo-heptanoyl-ACP + H+ + NADPH <=> 6-methyl-3-hydroxy-heptanoyl-ACP + NADP+  (cytosol)
   Genes: HMPREF9003_RS07480

14. 6-methyl-3-oxo-octanoyl-ACPNADP+ oxidoreductase (3OAR6M8), EC 1.1.1.100
   6-methyl-3-oxo-octanoyl-ACP + H+ + NADPH <=> 6-methyl-3-hydroxy-octanoyl-ACP + NADP+  (cytosol)
   Genes: HMPREF9003_RS07480

15. 7-methyl-3-oxo-octanoyl-ACPNADP+ oxidoreductase (3OAR7M8), EC 1.1.1.100
   7-methyl-3-oxo-octanoyl-ACP + H+ + NADPH <=> 7-methyl-3-hydroxy-octanoyl-ACP + NADP+  (cytosol)
   Genes: HMPREF9003_RS07480

16. 8-methyl-3-oxo-decanoyl-ACPNADP+ oxidoreductase (3OAR8M10), EC 1.1.1.100
   8-methyl-3-oxo-decanoyl-ACP + H+ + NADPH <=> 8-methyl-3-hydroxy-decanoyl-ACP + NADP+  (cytosol)
   Genes: HMPREF9003_RS07480

17. 8-methyl-3-oxo-nonanoyl-ACPNADP+ oxidoreductase (3OAR8M9), EC 1.1.1.100
   8-methyl-3-oxo-nonanoyl-ACP + H+ + NADPH <=> 8-methyl-3-hydroxy-nonanoyl-ACP + NADP+  (cytosol)
   Genes: HMPREF9003_RS07480

18. 9-methyl-3-oxo-decanoyl-ACPNADP+ oxidoreductase (3OAR9M10), EC 1.1.1.100
   9-methyl-3-oxo-decanoyl-ACP + H+ + NADPH <=> 9-methyl-3-hydroxy-decanoyl-ACP + NADP+  (cytosol)
   Genes: HMPREF9003_RS07480

19. Fatty-Acid- Coenzyme A Ligase (Tetradecanoate) (FACOAL140i), EC 6.2.1.3
   ATP + CoA + tetradecanoate (n-C14:0) => AMP + Diphosphate + Tetradecanoyl-CoA (n-C14:0CoA)  (cytosol)
   Genes: HMPREF9003_RS02860 or HMPREF9003_RS08680 or HMPREF9003_RS00780 or HMPREF9003_RS00755

20. C160 Fatty Acid Activation (FACOAL160i), EC 6.2.1.3
   ATP + CoA + Hexadecanoate (n-C16:0) => AMP + Palmitoyl-CoA (n-C16:0CoA) + Diphosphate  (cytosol)
   Genes: HMPREF9003_RS00755 or HMPREF9003_RS02860 or HMPREF9003_RS08680 or HMPREF9003_RS00780

21. Fatty-Acid- Coenzyme A Ligase (Hexadecenoate) (FACOAL161)
   ATP + CoA + Hexadecenoate (n-C16:1) <=> AMP + Hexadecenoyl-CoA (n-C16:1CoA) + Diphosphate  (cytosol)
   Genes: HMPREF9003_RS00780 or HMPREF9003_RS08680 or HMPREF9003_RS02860 or HMPREF9003_RS00755

22. C180 Fatty Acid Activation (FACOAL180i), EC 6.2.1.3
   ATP + CoA + octadecanoate (n-C18:0) => AMP + Diphosphate + Stearoyl-CoA (n-C18:0CoA)  (cytosol)
   Genes: HMPREF9003_RS00755 or HMPREF9003_RS00780 or HMPREF9003_RS08680 or HMPREF9003_RS02860

23. C181 Fatty Acid Activation (FACOAL181i), EC 6.2.1.3
   ATP + CoA + octadecenoate (n-C18:1) => AMP + Octadecenoyl-CoA (n-C18:1CoA) + Diphosphate  (cytosol)
   Genes: HMPREF9003_RS00755 or HMPREF9003_RS08680 or HMPREF9003_RS02860 or HMPREF9003_RS00780

24. fatty-acid--CoA ligase (ANTEISO15) (FACOALAI15), EC 6.2.1.3
   ATP + CoA + Fatty acid (Anteiso-C15:0) <=> fa4coa,Anteiso-C15:0 CoA Anteisopentadecanoyl-CoA + AMP + Diphosphate  (cytosol)
   Genes: HMPREF9003_RS08680 or HMPREF9003_RS02860 or HMPREF9003_RS00780 or HMPREF9003_RS00755

25. fatty-acid--CoA ligase (ISO14) (FACOALI14), EC 6.2.1.3
   ATP + CoA + Fatty acid (Iso-C14:0) <=> AMP + fa1coa,Iso-C14:0 CoA Isotetradecanoyl-CoA + Diphosphate  (cytosol)
   Genes: HMPREF9003_RS00755 or HMPREF9003_RS02860 or HMPREF9003_RS08680 or HMPREF9003_RS00780

26. fatty-acid--CoA ligase (ISO15) (FACOALI15), EC 6.2.1.3
   ATP + CoA + Fatty acid (Iso-C15:0) <=> AMP + fa3coa,Iso-C15:0 CoA Isopentadecanoyl-CoA + Diphosphate  (cytosol)
   Genes: HMPREF9003_RS02860 or HMPREF9003_RS08680 or HMPREF9003_RS00780 or HMPREF9003_RS00755

27. fatty-acid--CoA ligase (ISO16) (FACOALI16), EC 6.2.1.3
   ATP + CoA + Fatty acid (iso-C16:0) <=> AMP + fa6coa,Iso-C16:0 CoA Isohexadecanoyl-CoA + Diphosphate  (cytosol)
   Genes: HMPREF9003_RS00755 or HMPREF9003_RS00780 or HMPREF9003_RS02860 or HMPREF9003_RS08680

28. 3-hydroxyacyl-CoA dehydrogenase (acetoacetyl-CoA) (HACD1), EC 1.1.1.35
   Acetoacetyl-CoA + H+ + NADH <=> (S)-3-hydroxybutanoyl-CoA(4-) + NAD+  (cytosol)
   Genes: (WP_003839729.1 and unknown gene) or WP_003839729.1

29. 3-hydroxyacyl-CoA dehydrogenase (3-oxohexanoyl-CoA) (HACD2), EC 1.1.1.35
   3-Oxohexanoyl-CoA + H+ + NADH <=> (S)-3-Hydroxyhexanoyl-CoA + NAD+  (cytosol)
   Genes: (unknown gene and WP_003839729.1) or WP_003839729.1

30. 3-hydroxyacyl-CoA dehydrogenase (3-oxooctanoyl-CoA) (HACD3), EC 1.1.1.35
   3-Oxooctanoyl-CoA + H+ + NADH <=> (S)-3-Hydroxyoctanoyl-CoA + NAD+  (cytosol)
   Genes: (unknown gene and WP_003839729.1) or WP_003839729.1

31. 3-hydroxyacyl-CoA dehydrogenase (3-oxodecanoyl-CoA) (HACD4), EC 1.1.1.35
   3-Oxodecanoyl-CoA + H+ + NADH <=> (S)-3-Hydroxydecanoyl-CoA + NAD+  (cytosol)
   Genes: (WP_003839729.1 and unknown gene) or WP_003839729.1

32. 3-hydroxyacyl-CoA dehydrogenase (3-oxododecanoyl-CoA) (HACD5), EC 1.1.1.35
   3-Oxododecanoyl-CoA + H+ + NADH <=> (S)-3-Hydroxydodecanoyl-CoA + NAD+  (cytosol)
   Genes: (WP_003839729.1 and unknown gene) or WP_003839729.1

33. 3-hydroxyacyl-CoA dehydrogenase (3-oxotetradecanoyl-CoA) (HACD6), EC 1.1.1.35
   3-Oxotetradecanoyl-CoA + H+ + NADH <=> (S)-3-Hydroxytetradecanoyl-CoA + NAD+  (cytosol)
   Genes: (unknown gene and WP_003839729.1) or WP_003839729.1

34. 3-hydroxyacyl-CoA dehydrogenase (3-oxohexadecanoyl-CoA) (HACD7), EC 1.1.1.35
   3-oxopalmitoyl-CoA(4-) + H+ + NADH <=> (S)-3-Hydroxyhexadecanoyl-CoA + NAD+  (cytosol)
   Genes: (WP_003839729.1 and unknown gene) or WP_003839729.1

35. 3-hydroxyacyl-CoA dehydrogenase (2-Methylacetoacetyl-CoA) (HACD9), EC 1.1.1.35
   (2S,3S)-3-hydroxy-2-methylbutanoyl-CoA(4-) + NAD+ <=> 2-methylacetoacetyl-CoA(4-) + H+ + NADH  (cytosol)
   Genes: (unknown gene and WP_003839729.1) or WP_003839729.1

36. 3-hydroxyadipyl-CoA dehydrogenase (NADH) (HADPCOADH3), EC 1.1.1.35
   (3S)-3-Hydroxyadipyl-CoA + NAD+ => H+ + NADH + 3-Oxoadipyl-CoA  (cytosol)
   Genes: (unknown gene and WP_003839729.1) or WP_003839729.1

37. b-ketoacyl synthetase (Iso-C17:0) (KAS11), EC 2.3.1.41
   17 H+ + Isovaleryl-CoA + 6 Malonyl-CoA + 12 NADPH => 6 CO2 + 7 CoA + Fatty acid (Iso-C17:0) + 5 H2O + 12 NADP+  (cytosol)

38. fatty-acid--CoA ligase (ISO17) (FACOALI17), EC 6.2.1.3
   ATP + CoA + Fatty acid (Iso-C17:0) <=> AMP + fa11coa, Iso-C17:0 CoA Isoheptadecanoyl-CoA + Diphosphate  (cytosol)
   Genes: HMPREF9003_RS08680 or HMPREF9003_RS02860 or HMPREF9003_RS00780 or HMPREF9003_RS00755

39. b-ketoacyl synthetase (Anteiso-C17:0) (KAS12), EC 2.3.1.41
   2-methylbutanoyl-CoA(4-) + 17 H+ + 6 Malonyl-CoA + 12 NADPH => 6 CO2 + 7 CoA + Fatty acid (Anteiso-C17:0) + 5 H2O + 12 NADP+  (cytosol)

40. fatty-acid--CoA ligase (ANTEISO17) (FACOALAI17), EC 6.2.1.3
   ATP + CoA + Fatty acid (Anteiso-C17:0) <=> fa12coa,Anteiso-C17:0 CoA Anteisoheptadecanoyl-CoA + AMP + Diphosphate  (cytosol)
   Genes: HMPREF9003_RS00755 or HMPREF9003_RS00780 or HMPREF9003_RS08680 or HMPREF9003_RS02860

41. beta-ketoacyl-ACP synthase (KAS14), EC 2.3.1.41
   Acetyl-ACP + H+ + Malonyl-[acyl-carrier protein] => acyl carrier protein + Acetoacetyl-ACP + CO2  (cytosol)

42. 3-oxoacyl-[acyl-carrier-protein] reductase (n-C4:0) (3OAR40), EC 1.1.1.100
   Acetoacetyl-ACP + H+ + NADPH <=> (3R)-3-Hydroxyacyl-[acyl-carrier protein] + NADP+  (cytosol)
   Genes: HMPREF9003_RS07480

43. 3-hydroxyacyl-[acyl-carrier-protein] dehydratase (n-C4:0) (3HAD40), EC 4.2.1.59
   (3R)-3-Hydroxyacyl-[acyl-carrier protein] => But-2-enoyl-[acyl-carrier protein] + H2O  (cytosol)

44. enoyl-[acyl-carrier-protein] reductase (NADH) (n-C4:0) (EAR40x), EC 1.3.1.9
   But-2-enoyl-[acyl-carrier protein] + H+ + NADH => Butyryl-ACP (n-C4:0ACP) + NAD+  (cytosol)

45. 3-oxoacyl-[acyl-carrier-protein] synthase (n-C6:0) (3OAS60), EC 2.3.1.41
   Butyryl-ACP (n-C4:0ACP) + H+ + Malonyl-[acyl-carrier protein] => 3-Oxohexanoyl-[acyl-carrier protein] + acyl carrier protein + CO2  (cytosol)

46. 3-oxoacyl-[acyl-carrier-protein] reductase (n-C6:0) (3OAR60), EC 1.1.1.100
   3-Oxohexanoyl-[acyl-carrier protein] + H+ + NADPH <=> (R)-3-Hydroxyhexanoyl-[acyl-carrier protein] + NADP+  (cytosol)
   Genes: HMPREF9003_RS07480

47. 3-hydroxyacyl-[acyl-carrier-protein] dehydratase (n-C6:0) (3HAD60), EC 4.2.1.59
   (R)-3-Hydroxyhexanoyl-[acyl-carrier protein] => H2O + trans-Hex-2-enoyl-[acyl-carrier protein]  (cytosol)

48. enoyl-[acyl-carrier-protein] reductase (NADH) (n-C6:0) (EAR60x), EC 1.3.1.9
   H+ + NADH + trans-Hex-2-enoyl-[acyl-carrier protein] => Hexanoyl-ACP (n-C6:0ACP) + NAD+  (cytosol)

49. 3-oxoacyl-[acyl-carrier-protein] synthase (n-C8:0) (3OAS80), EC 2.3.1.41
   H+ + Hexanoyl-ACP (n-C6:0ACP) + Malonyl-[acyl-carrier protein] => 3-Oxooctanoyl-[acyl-carrier protein] + acyl carrier protein + CO2  (cytosol)

50. 3-oxoacyl-[acyl-carrier-protein] reductase (n-C8:0) (3OAR80), EC 1.1.1.100
   3-Oxooctanoyl-[acyl-carrier protein] + H+ + NADPH <=> (R)-3-Hydroxyoctanoyl-[acyl-carrier protein] + NADP+  (cytosol)
   Genes: HMPREF9003_RS07480

51. 3-hydroxyacyl-[acyl-carrier-protein] dehydratase (n-C8:0) (3HAD80), EC 4.2.1.59
   (R)-3-Hydroxyoctanoyl-[acyl-carrier protein] => H2O + trans-Oct-2-enoyl-[acyl-carrier protein]  (cytosol)

52. enoyl-[acyl-carrier-protein] reductase (NADH) (n-C8:0) (EAR80x), EC 1.3.1.9
   H+ + NADH + trans-Oct-2-enoyl-[acyl-carrier protein] => NAD+ + Octanoyl-ACP (n-C8:0ACP)  (cytosol)

53. 3-oxoacyl-[acyl-carrier-protein] synthase (n-C10:0) (3OAS100), EC 2.3.1.41
   H+ + Malonyl-[acyl-carrier protein] + Octanoyl-ACP (n-C8:0ACP) => 3-Oxodecanoyl-[acyl-carrier protein] + acyl carrier protein + CO2  (cytosol)

54. 3-oxoacyl-[acyl-carrier-protein] reductase (n-C10:0) (3OAR100), EC 1.1.1.100
   3-Oxodecanoyl-[acyl-carrier protein] + H+ + NADPH <=> (R)-3-Hydroxydecanoyl-[acyl-carrier protein] + NADP+  (cytosol)
   Genes: HMPREF9003_RS07480

55. 3-hydroxyacyl-[acyl-carrier-protein] dehydratase (n-C10:0) (3HAD100), EC 4.2.1.59
   (R)-3-Hydroxydecanoyl-[acyl-carrier protein] => H2O + trans-Dec-2-enoyl-[acyl-carrier protein]  (cytosol)

56. enoyl-[acyl-carrier-protein] reductase (NADH) (n-C10:0) (EAR100x), EC 1.3.1.9
   H+ + NADH + trans-Dec-2-enoyl-[acyl-carrier protein] => Decanoyl-ACP (n-C10:0ACP) + NAD+  (cytosol)

57. 3-oxoacyl-[acyl-carrier-protein] synthase (n-C12:0) (3OAS120), EC 2.3.1.41
   Decanoyl-ACP (n-C10:0ACP) + H+ + Malonyl-[acyl-carrier protein] => 3-Oxododecanoyl-[acyl-carrier protein] + acyl carrier protein + CO2  (cytosol)

58. 3-oxoacyl-[acyl-carrier-protein] reductase (n-C12:0) (3OAR120), EC 1.1.1.100
   3-Oxododecanoyl-[acyl-carrier protein] + H+ + NADPH <=> (R)-3-Hydroxydodecanoyl-[acyl-carrier protein] + NADP+  (cytosol)
   Genes: HMPREF9003_RS07480

59. 3-hydroxyacyl-[acyl-carrier-protein] dehydratase (n-C12:0) (3HAD120), EC 4.2.1.59
   (R)-3-Hydroxydodecanoyl-[acyl-carrier protein] => H2O + trans-Dodec-2-enoyl-[acyl-carrier protein]  (cytosol)

60. enoyl-[acyl-carrier-protein] reductase (NADH) (n-C12:0) (EAR120x), EC 1.3.1.9
   H+ + NADH + trans-Dodec-2-enoyl-[acyl-carrier protein] => Dodecanoyl-ACP (n-C12:0ACP) + NAD+  (cytosol)

61. 3-oxoacyl-[acyl-carrier-protein] synthase (n-C14:0) (3OAS140), EC 2.3.1.41
   Dodecanoyl-ACP (n-C12:0ACP) + H+ + Malonyl-[acyl-carrier protein] => 3-Oxotetradecanoyl-[acyl-carrier protein] + acyl carrier protein + CO2  (cytosol)

62. 3-oxoacyl-[acyl-carrier-protein] reductase (n-C14:0) (3OAR140), EC 1.1.1.100
   3-Oxotetradecanoyl-[acyl-carrier protein] + H+ + NADPH <=> (R)-3-Hydroxytetradecanoyl-[acyl-carrier protein] + NADP+  (cytosol)
   Genes: HMPREF9003_RS07480

63. 3-hydroxyacyl-[acyl-carrier-protein] dehydratase (n-C14:0) (3HAD140), EC 4.2.1.59
   (R)-3-Hydroxytetradecanoyl-[acyl-carrier protein] => H2O + trans-Tetradec-2-enoyl-[acyl-carrier protein]  (cytosol)

64. enoyl-[acyl-carrier-protein] reductase (NADH) (n-C14:0) (EAR140x), EC 1.3.1.9
   H+ + NADH + trans-Tetradec-2-enoyl-[acyl-carrier protein] => Myristoyl-ACP (n-C14:0ACP) + NAD+  (cytosol)

65. 3-oxoacyl-[acyl-carrier-protein] synthase (n-C16:0) (3OAS160), EC 2.3.1.41
   H+ + Malonyl-[acyl-carrier protein] + Myristoyl-ACP (n-C14:0ACP) => 3-Oxohexadecanoyl-[acyl-carrier protein] + acyl carrier protein + CO2  (cytosol)

66. 3-oxoacyl-[acyl-carrier-protein] reductase (n-C16:0) (3OAR160), EC 1.1.1.100
   3-Oxohexadecanoyl-[acyl-carrier protein] + H+ + NADPH <=> R-3-hydroxypalmitoyl-[acyl-carrier protein] + NADP+  (cytosol)
   Genes: HMPREF9003_RS07480

67. 3-hydroxyacyl-[acyl-carrier-protein] dehydratase (n-C16:0) (3HAD160), EC 4.2.1.59
   R-3-hydroxypalmitoyl-[acyl-carrier protein] => H2O + trans-Hexadec-2-enoyl-[acyl-carrier protein]  (cytosol)

68. enoyl-[acyl-carrier-protein] reductase (NADH) (n-C16:0) (EAR160x), EC 1.3.1.9
   H+ + NADH + trans-Hexadec-2-enoyl-[acyl-carrier protein] => NAD+ + Palmitoyl-ACP (n-C16:0ACP)  (cytosol)

69. 3-oxoacyl-[acyl-carrier-protein] synthase (n-C18:0) (3OAS180), EC 2.3.1.41
   H+ + Malonyl-[acyl-carrier protein] + Palmitoyl-ACP (n-C16:0ACP) => 3-Oxooctadecanoyl-[acyl-carrier protein] + acyl carrier protein + CO2  (cytosol)

70. 3-oxoacyl-[acyl-carrier-protein] reductase (n-C18:0) (3OAR180), EC 1.1.1.100
   3-Oxooctadecanoyl-[acyl-carrier protein] + H+ + NADPH <=> (R)-3-Hydroxyoctadecanoyl-[acyl-carrier protein] + NADP+  (cytosol)
   Genes: HMPREF9003_RS07480

71. 3-hydroxyacyl-[acyl-carrier-protein] dehydratase (n-C18:0) (3HAD180), EC 4.2.1.59
   (R)-3-Hydroxyoctadecanoyl-[acyl-carrier protein] => H2O + trans-octadec-2-enoyl-[acyl-carrier protein]  (cytosol)

72. enoyl-[acyl-carrier-protein] reductase (NADH) (n-C18:0) (EAR180x), EC 1.3.1.9
   H+ + NADH + trans-octadec-2-enoyl-[acyl-carrier protein] => NAD+ + Octadecanoyl-ACP (n-C18:0ACP)  (cytosol)